AGORA2 Cutibacterium acnes HL030PA1: Nucleotide interconversion
Organism: Cutibacterium acnes HL030PA1
72 reactions and 46 genes.

- 2,3-cyclic UMP(1-) + H2O => 3-UMP(2-) + H+ in the cytosol. 2,3-Cyclic UMP 3-nucleotidohydrolase (EC 3.1.4.16), encoded by HMPREF9601_RS02760.
- 2,3-Cyclic CMP + H2O => 3-cmp + H+ in the cytosol. 2,3-Cyclic CMP 3-nucleotidohydrolase (EC 3.1.4.16), encoded by HMPREF9601_RS02760.
- 2,3-Cyclic AMP + H2O => 3-AMP(2-) + H+ in the cytosol. 2,3-Cyclic AMP 3-nucleotidohydrolase (EC 3.1.4.16), encoded by HMPREF9601_RS02760.
- 2,3-Cyclic GMP + H2O => 3-GMP + H+ in the cytosol. 2,3-Cyclic GMP 3-nucleotidohydrolase (EC 3.1.4.16), encoded by HMPREF9601_RS02760.
- AMP + ATP <=> 2 ADP in the cytosol. Adenylate Kinase (EC 2.7.4.3), encoded by 765103.3.1827_17.peg.
- AMP + GTP <=> ADP + GDP in the cytosol. Adentylate Kinase (GTP) (EC 2.7.4.10, 2.7.4.4), encoded by 765103.3.1827_17.peg.
- ATP => 3,5-cyclic AMP(1-) + Diphosphate in the cytosol. Adenylate Cyclase (EC 4.6.1.1), encoded by HMPREF9601_RS09610 or HMPREF9601_RS09610.
- ADPribose + H2O => AMP + 2 H+ + alpha-D-Ribose 5-phosphate in the cytosol. ADPribose Diphosphatase (EC 3.6.1.13), encoded by WP_002531309.1 or HMPREF9601_RS02540.
- L-aspartate + GTP + IMP => N6-(1,2-Dicarboxyethyl)-AMP + GDP + 2 H+ + phosphate in the cytosol. Adenylosuccinate Synthase (EC 6.3.4.4), encoded by 765103.3.85.peg.
- H2O + adenosine 3,5-bismonophosphate(4-) => AMP + phosphate in the cytosol. 3, 5-Bisphosphate Nucleotidase (EC 3.1.3.7, 3.1.3.97), no gene assigned.
- ATP + Cytidine => ADP + CMP + H+ in the cytosol. ATPcytidine 5-Phosphotransferase (EC 2.7.1.213, 2.7.1.48), encoded by WP_002531245.1.
- Cytidine + GTP => CMP + GDP + H+ in the cytosol. cytidine kinase (GTP) (EC 2.7.1.213, 2.7.1.48), encoded by WP_002531245.1.
- ATP + CMP <=> ADP + CDP in the cytosol. Cytidylate Kinase (CMP) (EC 2.7.4.14, 2.7.4.25), encoded by HMPREF9601_RS01685 or WP_002516760.1.
- AMP + CTP <=> ADP + CDP in the cytosol. adenylate kinase (CTP), encoded by 765103.3.1827_17.peg.
- ATP + CDP <=> ADP + CTP in the cytosol. Nucleoside-Diphosphate Kinase (ATP:CDP) (EC 2.7.4.6), encoded by HMPREF9601_RS06790 or WP_032496520.1.
- CTP + Reduced thioredoxin => dCTP + H2O + Oxidized thioredoxin in the cytosol. ribonucleoside-triphosphate reductase (CTP) (EC 1.17.4.2), encoded by HMPREF9601_RS10030.
- AMP + dCTP <=> ADP + dCDP in the cytosol. adenylate kinase (dCTP), encoded by 765103.3.1827_17.peg.
- ATP + dCMP <=> ADP + dCDP in the cytosol. Cytidylate Kinase (dCMP) (EC 2.7.4.13, 2.7.4.14, 2.7.4.25), encoded by HMPREF9601_RS01685 or WP_002516760.1.
- ATP + dCDP <=> ADP + dCTP in the cytosol. Nucleoside-Diphosphate Kinase (ATP:dCDP) (EC 2.7.4.6), encoded by HMPREF9601_RS06790 or WP_032496520.1.
- CDP + Reduced thioredoxin => dCDP + H2O + Oxidized thioredoxin in the cytosol. Ribonucleoside-Diphosphate Reductase (CDP) (EC 1.17.4.1), encoded by HMPREF9601_RS10100 or HMPREF9601_RS10105.
- ATP + dGMP <=> ADP + dGDP in the cytosol. Deoxyguanylate Kinase (dGMP:ATP) (EC 2.7.4.12, 2.7.4.13, 2.7.4.8), encoded by (HMPREF9601_RS01595 or WP_002516820.1) or (HMPREF9601_RS01595 or WP_002516820.1).
- AMP + dGTP <=> ADP + dGDP in the cytosol. adenylate kinase (dGTP), encoded by 765103.3.1827_17.peg.
- ATP + dGDP <=> ADP + dGTP in the cytosol. Nucleoside-Diphosphate Kinase (ATP:dGDP) (EC 2.7.4.6), encoded by HMPREF9601_RS06790 or WP_032496520.1.
- dGTP + H2O => Deoxyguanosine + triphosphate(5-) in the cytosol. Nucleoside triphosphate tripolyhydrolase (EC 3.1.5.1), encoded by WP_002520457.1.
- AMP + triphosphate(5-) <=> ADP + Diphosphate in the cytosol. adenylate kinase (Inorganic triphosphate) (EC 2.7.4.3), encoded by WP_002517589.1 or HMPREF9601_RS02920.
- ATP + Deoxyuridine => ADP + dUMP + H+ in the cytosol. Deoxyuridine Kinase (ATP:Deoxyuridine) (EC 2.7.1.145, 2.7.1.21), encoded by WP_002518996.1 or HMPREF9601_RS00900.
- dUMP + 5,10-Methylenetetrahydrofolate => 7,8-Dihydrofolate + dTMP in the cytosol. Thymidylate Synthase (EC 2.1.1.45), encoded by 765103.3.1657_20.peg.
- ATP + dTMP => ADP + dTDP in the cytosol. DTMP Kinase (EC 2.7.4.12, 2.7.4.13, 2.7.4.9), encoded by HMPREF9601_RS03795 or WP_002517149.1.
- AMP + dTTP <=> ADP + dTDP in the cytosol. adenylate kinase (dTTP), encoded by 765103.3.1827_17.peg.
- ATP + dTDP <=> ADP + dTTP in the cytosol. Nucleoside-Diphosphate Kinase (ATP:dTDP) (EC 2.7.4.6), encoded by HMPREF9601_RS06790 or WP_032496520.1.
- ATP + dUMP <=> ADP + dUDP in the cytosol. ATP:dUMP Phosphotransferase (EC 3.2.1.18), encoded by (WP_002516820.1 or HMPREF9601_RS01595) or WP_002517149.1.
- AMP + dUTP <=> ADP + dUDP in the cytosol. adenylate kinase (dUTP), encoded by 765103.3.1827_17.peg.
- ATP + dUDP <=> ADP + dUTP in the cytosol. Nucleoside-Diphosphate Kinase (ATP:dUDP) (EC 2.7.4.6), encoded by HMPREF9601_RS06790 or WP_032496520.1.
- Deoxyuridine + phosphate <=> 2-Deoxy-D-ribose 1-phosphate + uracil in the cytosol. Deoxyuridine Phosphorylase (EC 2.4.2.1, 2.4.2.2, 2.4.2.3, 2.4.2.4), encoded by HMPREF9601_RS03425 or WP_002531242.1.
- H2O + IMP + NAD+ => H+ + NADH + Xanthosine 5-phosphate in the cytosol. IMP Dehydrogenase (EC 1.1.1.205), encoded by 765103.3.1756_19.peg.
- ATP + L-glutamine + H2O + Xanthosine 5-phosphate => AMP + L-glutamate + GMP + 2 H+ + Diphosphate in the cytosol. GMP Synthase (EC 6.3.5.2), encoded by 765103.3.1760_18.peg or 765103.3.1761_17.peg or 765103.3.834_17.peg.
- ATP + GMP <=> ADP + GDP in the cytosol. Guanylate Kinase (GMP:ATP) (EC 2.7.4.8), encoded by (WP_002516820.1 or HMPREF9601_RS01595) or (HMPREF9601_RS01595 or WP_002516820.1).
- dATP + GMP <=> dADP + GDP in the cytosol. guanylate kinase (GMPdATP) (EC 2.7.4.8), encoded by WP_002516820.1 or HMPREF9601_RS01595.
- AMP + dATP <=> ADP + dADP in the cytosol. adenylate kinase (dATP), encoded by 765103.3.1827_17.peg.
- ATP + dADP <=> ADP + dATP in the cytosol. Nucleoside-Diphosphate Kinase (ATP:dADP) (EC 2.7.4.6), encoded by HMPREF9601_RS06790 or WP_032496520.1.
- ATP + dAMP(2-) <=> ADP + dADP in the cytosol. ATP:AMP Phosphotransferase Ec:2.7.4.11, encoded by HMPREF9601_RS02920 or WP_002517589.1.
- GMP + H2O => Guanosine + phosphate in the cytosol. 5-Nucleotidase (GMP) (EC 3.1.3.5), encoded by HMPREF9601_RS11955 or WP_002530739.1.
- Guanosine + H2O => Guanine + D-ribose in the cytosol. Guanosine ribohydrolase (EC 3.2.2.1), encoded by HMPREF9601_RS10280 or WP_002530718.1.
- Guanosine + H2O + H+ <=> Ammonium + xanthosine in the cytosol. Guanosine Aminohydrolase (EC 3.5.4.15), encoded by HMPREF9601_RS01295 or WP_002520514.1.
- phosphate + xanthosine <=> alpha-D-Ribose 1-phosphate + Xanthine in the cytosol. Purine-Nucleoside Phosphorylase (Xanthosine) (EC 2.4.2.-, 2.4.2.1), encoded by HMPREF9601_RS03425 or WP_002531242.1.
- Adenosine + phosphate <=> Adenine + alpha-D-Ribose 1-phosphate in the cytosol. Purine-Nucleoside Phosphorylase (Adenosine) (EC 2.4.2.1), encoded by HMPREF9601_RS03425 or WP_002531242.1.
- H2O + xanthosine => D-ribose + Xanthine in the cytosol. Xanthosine hydrolase (EC 3.2.2.8), encoded by WP_002530718.1 or HMPREF9601_RS10280.
- H2O + Xanthosine 5-phosphate => phosphate + xanthosine in the cytosol. 5-Nucleotidase (XMP) (EC 3.1.3.5), encoded by HMPREF9601_RS11955 or WP_002530739.1.
- H2O + Inosine => Hypoxanthine + D-ribose in the cytosol. Inosine hydrolase (EC 3.2.2.8), encoded by HMPREF9601_RS10280 or WP_002530718.1.
- ATP + GDP <=> ADP + GTP in the cytosol. Nucleoside-Diphosphate Kinase (ATP:GDP) (EC 2.7.4.6), encoded by HMPREF9601_RS06790 or WP_032496520.1.
- ATP + dIDP <=> ADP + dITP(4-) in the cytosol. Nucleoside-Diphosphate Kinase (ATP:DIDP) (EC 2.7.4.6), encoded by WP_032496520.1.
- ATP + UDP <=> ADP + UTP in the cytosol. Nucleoside-Diphosphate Kinase (ATP:UDP) (EC 2.7.4.6), encoded by 765103.3.955_16.peg.
- ATP + Ammonium + UTP => ADP + CTP + 2 H+ + phosphate in the cytosol. CTP Synthase (NH3) (EC 6.3.4.2), encoded by HMPREF9601_RS02545 or (HMPREF9601_RS05335 or WP_002516335.1).
- Cytidine + UTP => CMP + H+ + UDP in the cytosol. UTPcytidine 5-phosphotransferase (EC 2.7.1.48), encoded by WP_002531245.1.
- Reduced thioredoxin + UTP => dUTP + H2O + Oxidized thioredoxin in the cytosol. ribonucleoside-triphosphate reductase (UTP) (EC 1.17.4.2), encoded by HMPREF9601_RS10030.
- AMP + UTP <=> ADP + UDP in the cytosol. Uridine triphosphate:AMP phosphotransferase (EC 2.7.4.10), encoded by 765103.3.1827_17.peg.
- ATP + Nucleoside phosphate <=> ADP + Nucleoside diphosphate in the cytosol. ATP:nucleoside-phosphate phosphotransferase, encoded by WP_002516820.1 or HMPREF9601_RS01595.
- dAMP(2-) + H2O => 2-deoxyadenosine + phosphate in the cytosol. 5-Nucleotidase (dAMP) (EC 3.1.3.5, 3.1.3.89), encoded by WP_002530739.1 or HMPREF9601_RS11955.
- 2-deoxyadenosine + H2O + H+ => Deoxyinosine + Ammonium in the cytosol. Deoxyadenosine Deaminase (EC 3.5.4.4), encoded by HMPREF9601_RS05495 or WP_002519568.1.
- AMP + H2O => Adenosine + phosphate in the cytosol. 5-Nucleotidase (AMP) (EC 3.1.3.5), encoded by WP_002530739.1 or HMPREF9601_RS11955.
- Adenosine + ATP => ADP + AMP + H+ in the cytosol. Adenosine Kinase (EC 2.7.1.20, 2.7.1.74), encoded by WP_023487677.1 or HMPREF9601_RS06930.
- dGMP + H2O => Deoxyguanosine + phosphate in the cytosol. 5-Nucleotidase (dGMP) (EC 3.1.3.5, 3.1.3.89), encoded by WP_002530739.1 or HMPREF9601_RS11955.
- ADP + Reduced thioredoxin => dADP + H2O + Oxidized thioredoxin in the cytosol. Ribonucleoside-Diphosphate Reductase (ADP) (EC 1.17.4.1), encoded by HMPREF9601_RS10100 or HMPREF9601_RS10105.
- GDP + Reduced thioredoxin => dGDP + H2O + Oxidized thioredoxin in the cytosol. Ribonucleoside-Diphosphate Reductase (GDP) (EC 1.17.4.1), encoded by HMPREF9601_RS10100 or HMPREF9601_RS10105.
- Reduced thioredoxin + UDP => dUDP + H2O + Oxidized thioredoxin in the cytosol. Ribonucleoside-Diphosphate Reductase (UDP) (EC 1.17.4.1), encoded by HMPREF9601_RS10100 or HMPREF9601_RS10105.
- ATP + Reduced thioredoxin => dATP + H2O + Oxidized thioredoxin in the cytosol. ribonucleoside-triphosphate reductase (ATP) (EC 1.17.4.2), encoded by HMPREF9601_RS10030.
- GTP + Reduced thioredoxin => dGTP + H2O + Oxidized thioredoxin in the cytosol. ribonucleoside-triphosphate reductase (GTP) (EC 1.17.4.2), encoded by HMPREF9601_RS10030.
- ATP + H+ + sulfate => 5-adenylyl sulfate(2-) + Diphosphate in the cytosol. Sulfate Adenylyltransferase (EC 2.7.7.4), encoded by 765103.3.1331_4.peg or 765103.3.1333_11.peg.
- ATP + Thymidine => ADP + dTMP + H+ in the cytosol. Thymidine Kinase (ATP:Thymidine) (EC 2.7.1.145, 2.7.1.21), encoded by HMPREF9601_RS00900 or WP_002518996.1.
- ATP + UMP <=> ADP + UDP in the cytosol. UMP Kinase (EC 2.7.4.14, 2.7.4.22, 2.7.4.4), encoded by (WP_002517589.1 or HMPREF9601_RS02920) or (HMPREF9601_RS01595 or WP_002516820.1).
- Cytidine + ITP(3-) => CMP + H+ + IDP(3-) in the cytosol. ITPcytidine 5-phosphotransferase (EC 2.7.4.14), encoded by WP_002516760.1 or HMPREF9601_RS01685.
- ATP + IDP(3-) <=> ADP + ITP(3-) in the cytosol. Nucleoside-Diphosphate Kinase (ATP:IDP) (EC 2.7.4.6), encoded by HMPREF9601_RS06790 or WP_032496520.1.